AGORA2 Staphylococcus aureus subsp aureus CIG1114: Phenylalanine metabolism
Organism: Staphylococcus aureus subsp aureus CIG1114
11 reactions and 12 genes.

- D-Erythrose 4-phosphate + H2O + Phosphoenolpyruvate → 2-Dehydro-3-deoxy-D-arabino-heptonate 7-phosphate + phosphate in the cytosol. 3-deoxy-D-arabino-heptulosonate 7-phosphate synthetase (EC 4.1.2.15), encoded by unknown gene and DH34_RS15695 and unknown gene.
- 2-Dehydro-3-deoxy-D-arabino-heptonate 7-phosphate → 3-Dehydroquinate + phosphate in the cytosol. 3-dehydroquinate synthase (EC 4.2.3.4), encoded by DH34_RS13975.
- 3-Dehydroquinate → 3-Dehydroshikimate + H2O in the cytosol. 3-dehydroquinate dehydratase, irreversible (EC 4.2.1.10), encoded by DH34_RS10705.
- 3-Dehydroshikimate + H+ + NADPH ⇌ NADP+ + Shikimate in the cytosol. shikimate dehydrogenase (EC 1.1.1.25), encoded by DH34_RS14965.
- ATP + Shikimate → ADP + H+ + Shikimate 5-phosphate in the cytosol. shikimate kinase (EC 2.7.1.71), encoded by 931433.3.2121_1.peg.
- Phosphoenolpyruvate + Shikimate 5-phosphate ⇌ 5-O-(1-Carboxyvinyl)-3-phosphoshikimate + phosphate in the cytosol. 3-phosphoshikimate 1-carboxyvinyltransferase (EC 2.5.1.19), encoded by 931433.3.1980_6.peg.
- 5-O-(1-Carboxyvinyl)-3-phosphoshikimate → chorismate + phosphate in the cytosol. chorismate synthase (EC 4.2.3.5), encoded by 931433.3.1982_9.peg.
- chorismate → Prephenate in the cytosol. chorismate mutase (EC 5.4.99.5), encoded by 931433.3.2311_10.peg.
- L-Arogenate + Oxaloacetate ⇌ L-aspartate + Prephenate in the cytosol. L-arogenate:2-oxoglutarate aminotransferase (EC 2.6.1.57), encoded by 931433.3.1277_17.peg or 931433.3.2512_21.peg or 931433.3.647_21.peg.
- H+ + Prephenate → CO2 + H2O + keto-phenylpyruvate in the cytosol. prephenate dehydratase (EC 4.2.1.51), encoded by 931433.3.2491_13.peg.
- 2-Oxoglutarate + L-phenylalanine ⇌ L-glutamate + keto-phenylpyruvate in the cytosol. Phenylalanine Transaminase (EC 2.6.1.1, 2.6.1.42, 2.6.1.5, 2.6.1.57, 2.6.1.58, 2.6.1.9), encoded by 931433.3.1277_17.peg or 931433.3.2512_21.peg or 931433.3.647_21.peg.